One subsystem of iRR1083 (areias03/tmCOM), a genome-scale metabolic model of Salmonella enterica subsp. enterica serovar Typhimurium str. LT2: 5 reactions and 5 genes.
The model file names no subsystems; reactions are grouped by the subsystem or pathway that their identifiers have in BiGG, VMH, KEGG or MetaCyc, so a group may be only a fragment of its pathway.

- Cobalt precorrin 8 <-> Cobyrinate in the cytosol. Precorrin-8X methylmutase (EC 5.4.99.60), encoded by cbiC [STM2033].
- 2 L Glutamine + Cobyrinate + 2 ATP + H2O -> 2 L Glutamate + Diphosphate + H + Cob II yrinate a c diamide + 2 ADP in the cytosol. Cob(II)yrinate a,c-diamide synthase (glutamine-hydrolysing), encoded by cbiA [STM2035].
- ATP + adenosyl cobyric acid + D 1 Aminopropan 2 ol O phosphate -> H + Adenosyl cobinamide phosphate + Phosphate + ADP in the cytosol. Adenosylcobinamide-phosphate synthase (EC 6.3.1.10), encoded by cibB [STM2034].
- S Adenosyl L methionine + cobalt precorrin 4 -> H + cobalt precorrin 5 + S Adenosyl L homocysteine in the cytosol. Precorrin-4 C11-methyltransferase (EC 2.1.1.133), encoded by cbiF [STM2029].
- S Adenosyl L methionine + H2O + cobalt precorrin 5 -> Acetaldehyde + H + S Adenosyl L homocysteine + Cobalt precorrin 6 in the cytosol. Precorrin-5 C1-methyltransferase (EC 2.1.1.-), encoded by cbiD [STM2032].

Genes: cbiA, cbiC, cibB, cbiD, cbiF

Subsystem: Vitamins and Cofactor Biosynthesis